AGORA2 Enterococcus faecium 9830091 5: Glycolysis/gluconeogenesis
Organism: Enterococcus faecium 9830091 5
29 reactions and 37 genes.

1. 6-phospho-beta-glucosidase (6PHBG), EC 3.2.1.86
   H2O + Salicin 6-phosphate -> 2-(Hydroxymethyl)phenol + D-Glucose 6-phosphate  (cytosol)
   Genes: SGG_RS12595 or SGG_RS13590 or SGG_RS13595
   MetaNetX MNXR68225

2. alpha-D-Glucose 6-phosphate ketol-isomerase (G6PI), EC 5.3.1.9
   D-Glucose 6-phosphate <-> beta-D-glucose 6-phosphate  (cytosol)
   Genes: SGG_RS06665
   MetaNetX MNXR69084

3. beta-D-Glucose 6-phosphate ketol-isomerase (G6PI3), EC 5.3.1.9
   beta-D-glucose 6-phosphate <-> D-Fructose 6-phosphate  (cytosol)
   Genes: SGG_RS06665
   MetaNetX MNXR82946

4. Phosphofructokinase (PFK), EC 2.7.1.11
   ATP + D-Fructose 6-phosphate -> ADP + D-Fructose 1,6-bisphosphate + H+  (cytosol)
   Genes: 1157433.3.1680_22.peg
   MetaNetX MNXR102507

5. Fructose-Bisphosphate Aldolase (FBA), EC 4.1.2.13
   D-Fructose 1,6-bisphosphate <-> Dihydroxyacetone phosphate + Glyceraldehyde 3-phosphate  (cytosol)
   Genes: 1157433.3.1462_5.peg or 1157433.3.2475_4.peg or 1157433.3.344_5.peg
   Rhea 14732; KEGG R01068; MetaNetX MNXR99459

6. Triose-Phosphate Isomerase (TPI), EC 5.3.1.1
   Dihydroxyacetone phosphate <-> Glyceraldehyde 3-phosphate  (cytosol)
   Genes: 1157433.3.2177_45.peg
   KEGG R01015; MetaNetX MNXR104918

7. Glyceraldehyde-3-Phosphate Dehydrogenase (GAPD), EC 1.2.1.12, 1.2.1.59
   Glyceraldehyde 3-phosphate + NAD+ + phosphate <-> 3-Phospho-D-glyceroyl phosphate + H+ + NADH  (cytosol)
   Genes: 1157433.3.1168_11.peg or 1157433.3.2179_11.peg
   Rhea 10303; KEGG R01061; MetaNetX MNXR100040

8. Phosphoglycerate Kinase (PGK), EC 2.7.2.3
   3-Phospho-D-glycerate + ATP <-> 3-Phospho-D-glyceroyl phosphate + ADP  (cytosol)
   Genes: 1157433.3.2178_30.peg
   Rhea 14804; KEGG R01512; MetaNetX MNXR102538

9. Fructose-Bisphosphatase (FBP), EC 3.1.3.11
   D-Fructose 1,6-bisphosphate + H2O -> D-Fructose 6-phosphate + phosphate  (cytosol)
   Genes: 1157433.3.2208_9.peg
   MetaNetX MNXR99465

10. Glucose-6-Phosphate Isomerase (PGI), EC 5.3.1.9
   D-Glucose 6-phosphate <-> D-Fructose 6-phosphate  (cytosol)
   Genes: 1157433.3.675_27.peg
   MetaNetX MNXR102535

11. phosphoglucomutase (PGMT2), EC 5.4.2.2
   beta D-Glucose 1-phosphate <-> beta-D-glucose 6-phosphate  (cytosol)
   Genes: SGG_RS14580 or SGG_RS05640 or SGG_RS10380 or SGG_RS05160
   MetaNetX MNXR6562

12. Phosphoglucomutase (PGMT), EC 5.4.2.2, 5.4.2.5, 5.4.2.8
   D-Glucose 1-phosphate <-> D-Glucose 6-phosphate  (cytosol)
   Genes: SGG_RS13580
   KEGG R08639; MetaNetX MNXR102548

13. Salicin 6 phosphate glucohydrolase (6PHBG2), EC 3.2.1.86
   H2O + Salicin 6-phosphate -> 2-(Hydroxymethyl)phenol + beta-D-glucose 6-phosphate  (cytosol)
   Genes: SGG_RS12595 or SGG_RS13590 or SGG_RS13595
   MetaNetX MNXR54928

14. Arbutin 6-phosphate glucohydrolase (AB6PGH), EC 3.2.1.86
   Arbutin 6-phosphate + H2O -> D-Glucose 6-phosphate + Hydroquinone  (cytosol)
   Genes: SGG_RS12595 or SGG_RS13590 or SGG_RS13595
   MetaNetX MNXR80352

15. Arbutin 6-phosphate glucohydrolase (AB6PGH2), EC 3.2.1.86
   Arbutin 6-phosphate + H2O -> beta-D-glucose 6-phosphate + Hydroquinone  (cytosol)
   Genes: SGG_RS12595 or SGG_RS13590 or SGG_RS13595
   MetaNetX MNXR79708

16. Acetyl Coenzyme A Synthetase (ACS), EC 6.2.1.1
   Acetate + ATP + CoA -> Acetyl-CoA + AMP + Diphosphate  (cytosol)
   Rhea 23179; KEGG R00235; MetaNetX MNXR95413

17. pyruvate dehydrogenase (dihydrolipoamide) reversible (PDHbr), EC 2.3.1.12
   S-Acetyldihydrolipoamide + CoA <-> Acetyl-CoA + dihydrolipoamide  (cytosol)
   Genes: SGG_RS09290
   MetaNetX MNXR55828

18. pyruvate dehydrogenase (dihydrolipoamide dehydrogenase) (PDHc), EC 1.8.1.4
   dihydrolipoamide + NAD+ -> H+ + lipoamide + NADH  (cytosol)
   Genes: SGG_RS09285 or SGG_RS15110
   MetaNetX MNXR55548

19. alcohol dehydrogenase (ethanol) (ALCD2x), EC 1.1.1.1, 1.1.1.71
   Ethanol + NAD+ <-> Acetaldehyde + H+ + NADH  (cytosol)
   Genes: SGG_RS04340
   Rhea 25293; KEGG R00754; MetaNetX MNXR95725

20. 6-phospho-beta-glucosidase (BGLA1), EC 3.2.1.86
   6-Phospho-beta-D-glucosyl-(1,4)-D-glucose + H2O -> D-Glucose 6-phosphate + D-glucose  (cytosol)
   Genes: SGG_RS13595 or SGG_RS13590 or SGG_RS12595
   MetaNetX MNXR93692

21. aldose 1-epimerase (glucose), reversible (GALM1r), EC 5.1.3.3
   beta D-glucose <-> D-glucose  (cytosol)
   Genes: SGG_RS05310 or SGG_RS15215 or SGG_RS05155
   MetaNetX MNXR93728

22. Hexokinase (D-Glucose:ATP) (HEX1), EC 2.7.1.1, 2.7.1.2
   ATP + D-glucose -> ADP + D-Glucose 6-phosphate + H+  (cytosol)
   Genes: SGG_RS07000
   Rhea 17828; KEGG R00299; MetaNetX MNXR100612

23. Enolase (ENO), EC 4.2.1.11
   D-Glycerate 2-phosphate <-> H2O + Phosphoenolpyruvate  (cytosol)
   Genes: 1157433.3.2176_3.peg
   Rhea 10167; KEGG R00658; MetaNetX MNXR97932

24. Pyruvate Kinase (PYK), EC 2.7.1.40
   ADP + H+ + Phosphoenolpyruvate -> ATP + Pyruvate  (cytosol)
   Genes: 1157433.3.1681_36.peg
   Rhea 18160; KEGG R00200; MetaNetX MNXR103371

25. L-Lactate Dehydrogenase (LDH_L), EC 1.1.1.27
   L-lactate + NAD+ <-> H+ + NADH + Pyruvate  (cytosol)
   Genes: SGG_RS08565 or SGG_RS06115
   Rhea 23447; KEGG R00703; MetaNetX MNXR101040

26. fructose-1-phosphate kinase (FRUK), EC 2.7.1.56
   ATP + D-Fructose 1-phosphate -> ADP + D-Fructose 1,6-bisphosphate + H+  (cytosol)
   Genes: (SGG_RS07430 or SGG_RS13425) and SGG_RS13425
   MetaNetX MNXR2301

27. ATPD-glucose 6-phosphotransferase (HEXb), EC 2.7.1.1
   ATP + beta D-glucose -> ADP + beta-D-glucose 6-phosphate + H+  (cytosol)
   Genes: SGG_RS07000
   MetaNetX MNXR5673

28. Phosphofructokinase (PFK_2), EC 2.7.1.11
   ATP + D-Tagatose 6-phosphate -> ADP + H+ + D-Tagatose 1,6-biphosphate  (cytosol)
   Genes: ((SGG_RS07430 or SGG_RS13425) and SGG_RS13425) or SGG_RS11560
   MetaNetX MNXR4173

29. Phosphoglycerate Mutase (PGM), EC 5.4.2.1, 5.4.2.11, 5.4.2.12
   D-Glycerate 2-phosphate <-> 3-Phospho-D-glycerate  (cytosol)
   Genes: 1157433.3.2298_33.peg or 1157433.3.58_33.peg or 1157433.3.880_33.peg
   Rhea 15904; KEGG R01518; MetaNetX MNXR102547